Biosynthesis of secondary metabolites - Oxynema aestuarii (part 2 of 3)
KEGG pathway oxy01110
Organism: Oxynema aestuarii (Prokaryotes > Bacteria > Cyanobacteriota > Oxynema)
Derived from the reference map by orthology, which does not show that the pathway is active here.

Valine/isoleucine biosynthesis, pyruvate => valine / 2-oxobutanoate => isoleucine (module M00019, partly present):
6. New starting compound: 2-Oxobutanoate <=> (S)-2-Aceto-2-hydroxybutanoate. Pyruvate + 2-Oxobutanoate <=> (S)-2-Aceto-2-hydroxybutanoate + CO2 (R08648, EC 2.2.1.6). Catalysed by acetolactate synthase I/II/III large subunit: ilvB, HCG48_12000; acetolactate synthase I/III small subunit: ilvN.
7. (S)-2-Aceto-2-hydroxybutanoate <=> (R)-3-Hydroxy-3-methyl-2-oxopentanoate (R05069, EC 1.1.1.86). Catalysed by ketol-acid reductoisomerase: ilvC.
8. (R)-3-Hydroxy-3-methyl-2-oxopentanoate <=> (R)-2,3-Dihydroxy-3-methylpentanoate. (R)-2,3-Dihydroxy-3-methylpentanoate + NADP+ <=> (R)-3-Hydroxy-3-methyl-2-oxopentanoate + NADPH + H+ (R05068, EC 1.1.1.86). Catalysed by ketol-acid reductoisomerase: ilvC.
9. (R)-2,3-Dihydroxy-3-methylpentanoate <=> (S)-3-Methyl-2-oxopentanoic acid. (R)-2,3-Dihydroxy-3-methylpentanoate <=> (S)-3-Methyl-2-oxopentanoic acid + H2O (R05070, EC 4.2.1.9). Catalysed by dihydroxy-acid dehydratase: ilvD.
10. (S)-3-Methyl-2-oxopentanoic acid <=> L-Isoleucine. Reaction R02199. No gene is listed for this step.

Riboflavin biosynthesis, plants and bacteria, GTP => riboflavin/FMN/FAD (module M00125, partly present):
1. GTP <=> 2,5-Diamino-6-(5-phospho-D-ribosylamino)pyrimidin-4(3H)-one. GTP + 4 H2O <=> Formate + 2,5-Diamino-6-(5-phospho-D-ribosylamino)pyrimidin-4(3H)-one + 2 Orthophosphate (R00425, EC 3.5.4.25). Catalysed by 3,4-dihydroxy 2-butanone 4-phosphate synthase / GTP cyclohydrolase II: ribA (HCG48_06820).
2. 2,5-Diamino-6-(5-phospho-D-ribosylamino)pyrimidin-4(3H)-one <=> 5-Amino-6-(5'-phosphoribosylamino)uracil. 2,5-Diamino-6-(5-phospho-D-ribosylamino)pyrimidin-4(3H)-one + H2O <=> 5-Amino-6-(5'-phosphoribosylamino)uracil + Ammonia (R03459, EC 3.5.4.26). Catalysed by diaminohydroxyphosphoribosylaminopyrimidine deaminase / 5-amino-6-(5-phosphoribosylamino)uracil reductase: ribD (HCG48_02110).
3. 5-Amino-6-(5'-phosphoribosylamino)uracil <=> 5-Amino-6-(5'-phospho-D-ribitylamino)uracil. 5-Amino-6-(5'-phospho-D-ribitylamino)uracil + NADP+ <=> 5-Amino-6-(5'-phosphoribosylamino)uracil + NADPH + H+ (R03458, EC 1.1.1.193). Catalysed by diaminohydroxyphosphoribosylaminopyrimidine deaminase / 5-amino-6-(5-phosphoribosylamino)uracil reductase: ribD.
4. 5-Amino-6-(5'-phospho-D-ribitylamino)uracil <=> 5-Amino-6-(1-D-ribitylamino)uracil. Reaction R07280. No gene is listed for this step.
5. New starting compound: D-Ribulose 5-phosphate <=> L-3,4-Dihydroxybutan-2-one 4-phosphate. D-Ribulose 5-phosphate <=> L-3,4-Dihydroxybutan-2-one 4-phosphate + Formate (R07281, EC 4.1.99.12). Catalysed by 3,4-dihydroxy 2-butanone 4-phosphate synthase / GTP cyclohydrolase II: ribA.
6. 5-Amino-6-(1-D-ribitylamino)uracil + L-3,4-Dihydroxybutan-2-one 4-phosphate <=> 6,7-Dimethyl-8-(D-ribityl)lumazine. 5-Amino-6-(1-D-ribitylamino)uracil + L-3,4-Dihydroxybutan-2-one 4-phosphate <=> 6,7-Dimethyl-8-(D-ribityl)lumazine + 2 H2O + Orthophosphate (R04457, EC 2.5.1.78). Catalysed by 6,7-dimethyl-8-ribityllumazine synthase: HCG48_20705.
7. 6,7-Dimethyl-8-(D-ribityl)lumazine <=> Riboflavin. 2 6,7-Dimethyl-8-(D-ribityl)lumazine <=> Riboflavin + 5-Amino-6-(1-D-ribitylamino)uracil (R00066, EC 2.5.1.9). Catalysed by riboflavin synthase: HCG48_16125.
8. Riboflavin <=> FMN. ATP + Riboflavin <=> ADP + FMN (R00549, EC 2.7.1.26). Catalysed by riboflavin kinase / FMN adenylyltransferase: HCG48_24075.
9. FMN <=> FAD. ATP + FMN <=> Diphosphate + FAD (R00161, EC 2.7.7.2). Catalysed by riboflavin kinase / FMN adenylyltransferase: HCG48_24075.

Photorespiration (module M00532, partly present):
1. D-Ribulose 1,5-bisphosphate <=> 2-Phosphoglycolate + 3-Phospho-D-glycerate. D-Ribulose 1,5-bisphosphate + Oxygen <=> 3-Phospho-D-glycerate + 2-Phosphoglycolate (R03140, EC 4.1.1.39). Catalysed by ribulose-bisphosphate carboxylase large chain: HCG48_09555; ribulose-bisphosphate carboxylase small chain: HCG48_09565.
2. 2-Phosphoglycolate <=> Glycolate. 2-Phosphoglycolate + H2O <=> Glycolate + Orthophosphate (R01334, EC 3.1.3.18). Catalysed by phosphoglycolate phosphatase: HCG48_02020, HCG48_14895, HCG48_16335.
3. Glycolate + Oxygen <=> Glyoxylate + Hydrogen peroxide (R00475, EC 1.1.3.15). Catalysed by glycolate dehydrogenase FAD-linked subunit: glcD (HCG48_09795); glycolate dehydrogenase FAD-binding subunit: HCG48_24610; glycolate dehydrogenase iron-sulfur subunit: HCG48_24615.
4. Hydrogen peroxide <=> Oxygen. 2 Hydrogen peroxide <=> Oxygen + 2 H2O (R00009, EC 1.11.1.6). Catalysed by catalase: HCG48_21465.
5. From the product of step 3: Glyoxylate + L-Glutamate <=> 2-Oxoglutarate + Glycine. Reaction R00372. No gene is listed for this step.
6. Glycine <=> L-Serine. 5,10-Methylenetetrahydrofolate + Glycine + H2O <=> Tetrahydrofolate + L-Serine (R00945, EC 2.1.2.1). Catalysed by glycine hydroxymethyltransferase: HCG48_20990.
7. L-Serine + Glyoxylate <=> Hydroxypyruvate + Glycine. Reaction R00588. No gene is listed for this step.
8. Hydroxypyruvate <=> D-Glycerate. Reaction R01388 or R01392. No gene is listed for this step.
9. D-Glycerate <=> 3-Phospho-D-glycerate. ATP + D-Glycerate <=> ADP + 3-Phospho-D-glycerate (R01514, EC 2.7.1.31). Catalysed by D-glycerate 3-kinase: HCG48_08430.
10. From the product of step 7: Glycine <=> Ammonia. Glycine + Tetrahydrofolate + NAD+ <=> 5,10-Methylenetetrahydrofolate + Ammonia + CO2 + NADH + H+ (R01221, EC 1.4.1.27). Catalysed by glycine cleavage system P protein (glycine dehydrogenase): gcvP (HCG48_11485); dihydrolipoyl dehydrogenase: lpdA (HCG48_15045); glycine cleavage system T protein (aminomethyltransferase): gcvT (HCG48_07485); glycine cleavage system H protein: gcvH (HCG48_11475).

Shikimate pathway, phosphoenolpyruvate + erythrose-4P => chorismate (module M00022, partly present):
1. Phosphoenolpyruvate + D-Erythrose 4-phosphate <=> 2-Dehydro-3-deoxy-D-arabino-heptonate 7-phosphate. Phosphoenolpyruvate + D-Erythrose 4-phosphate + H2O <=> 2-Dehydro-3-deoxy-D-arabino-heptonate 7-phosphate + Orthophosphate (R01826, EC 2.5.1.54). Catalysed by 3-deoxy-7-phosphoheptulonate synthase: aroF (HCG48_05570), aroF (HCG48_06775).
2. 2-Dehydro-3-deoxy-D-arabino-heptonate 7-phosphate <=> 3-Dehydroquinate. 2-Dehydro-3-deoxy-D-arabino-heptonate 7-phosphate <=> 3-Dehydroquinate + Orthophosphate (R03083, EC 4.2.3.4). Catalysed by 3-dehydroquinate synthase: HCG48_00015.
3. 3-Dehydroquinate <=> 3-Dehydroshikimate. 3-Dehydroquinate <=> 3-Dehydroshikimate + H2O (R03084, EC 4.2.1.10). Catalysed by 3-dehydroquinate dehydratase II: aroQ (HCG48_21015).
4. 3-Dehydroshikimate <=> Shikimate. Reaction R02413. No gene is listed for this step.
5. Shikimate <=> Shikimate 3-phosphate. ATP + Shikimate <=> ADP + Shikimate 3-phosphate (R02412, EC 2.7.1.71). Catalysed by shikimate kinase: HCG48_10765.
6. Shikimate 3-phosphate <=> 5-O-(1-Carboxyvinyl)-3-phosphoshikimate. Phosphoenolpyruvate + Shikimate 3-phosphate <=> Orthophosphate + 5-O-(1-Carboxyvinyl)-3-phosphoshikimate (R03460, EC 2.5.1.19). Catalysed by 3-phosphoshikimate 1-carboxyvinyltransferase: aroA (HCG48_07200).
7. 5-O-(1-Carboxyvinyl)-3-phosphoshikimate <=> Chorismate. 5-O-(1-Carboxyvinyl)-3-phosphoshikimate <=> Chorismate + Orthophosphate (R01714, EC 4.2.3.5). Catalysed by chorismate synthase: aroC (HCG48_15180).

Glyoxylate cycle (module M00012, partly present):
1. Acetyl-CoA + Oxaloacetate <=> Citrate. Citrate + CoA <=> Acetyl-CoA + H2O + Oxaloacetate (R00351, EC 2.3.3.1, 2.3.3.5). Catalysed by citrate synthase: HCG48_16600.
2. Citrate <=> cis-Aconitate. Citrate <=> cis-Aconitate + H2O (R01325, EC 4.2.1.3). Catalysed by aconitate hydratase 2 / 2-methylisocitrate dehydratase: acnB (HCG48_03040).
3. cis-Aconitate <=> Isocitrate. Isocitrate <=> cis-Aconitate + H2O (R01900, EC 4.2.1.3). Catalysed by aconitate hydratase 2 / 2-methylisocitrate dehydratase: acnB.
4. Isocitrate <=> Glyoxylate. Reaction R00479. No gene is listed for this step.
5. Acetyl-CoA + Glyoxylate => (S)-Malate. Reaction R00472 or R00473 then R10612. No gene is listed for this step.
6. (S)-Malate <=> Oxaloacetate. (S)-Malate + NAD+ <=> Oxaloacetate + NADH + H+ (R00342, EC 1.1.1.37). Catalysed by malate dehydrogenase: mdh (HCG48_15565).

Pantothenate biosynthesis, valine/L-aspartate => pantothenate (module M00119, partly present):
1. L-Valine <=> 3-Methyl-2-oxobutanoic acid. Reaction R01214. No gene is listed for this step.
2. 3-Methyl-2-oxobutanoic acid <=> 2-Dehydropantoate. 5,10-Methylenetetrahydrofolate + 3-Methyl-2-oxobutanoic acid + H2O <=> Tetrahydrofolate + 2-Dehydropantoate (R01226, EC 2.1.2.11). Catalysed by 3-methyl-2-oxobutanoate hydroxymethyltransferase: panB (HCG48_09545).
3. 2-Dehydropantoate <=> (R)-Pantoate. (R)-Pantoate + NADP+ <=> 2-Dehydropantoate + NADPH + H+ (R02472, EC 1.1.1.169). Catalysed by 2-dehydropantoate 2-reductase: HCG48_06670.
4. New starting compound: L-Aspartate <=> beta-Alanine. L-Aspartate <=> beta-Alanine + CO2 (R00489, EC 4.1.1.11). Catalysed by aspartate 1-decarboxylase: HCG48_21570.
5. (R)-Pantoate + beta-Alanine <=> Pantothenate. ATP + (R)-Pantoate + beta-Alanine <=> AMP + Diphosphate + Pantothenate (R02473, EC 6.3.2.1). Catalysed by pantoate ligase / CMP/dCMP kinase: HCG48_19985.

Trehalose biosynthesis, D-glucose-1P => trehalose (module M00565, partly present):
1. D-Glucose 1-phosphate <=> ADP-glucose. ATP + D-Glucose 1-phosphate <=> Diphosphate + ADP-glucose (R00948, EC 2.7.7.27). Catalysed by glucose-1-phosphate adenylyltransferase: HCG48_09480.
2. ADP-glucose <=> Amylose. ADP-glucose + Amylose <=> ADP + Amylose (R02421, EC 2.4.1.21). Catalysed by starch synthase: glgA (HCG48_14955), glgA (HCG48_20595).
3. Amylose <=> Starch (R02110, EC 2.4.1.18). Catalysed by 1,4-alpha-glucan branching enzyme: glgB (HCG48_22190); 1,4-alpha-glucan branching enzyme: HCG48_09975.
4. Starch <=> Maltodextrin. Starch + n H2O <=> (n+1) Maltodextrin (R11261, EC 3.2.1.68). Catalysed by isoamylase: glgX (HCG48_12655).
5. Maltodextrin <=> 1-alpha-D-[(1->4)-alpha-D-Glucosyl](n-1)-alpha-D-glucopyranoside. Reaction R01824. No gene is listed for this step.
6. 1-alpha-D-[(1->4)-alpha-D-Glucosyl](n-1)-alpha-D-glucopyranoside <=> alpha,alpha-Trehalose. Reaction R11256. No gene is listed for this step.

Phenylalanine biosynthesis, chorismate => phenylpyruvate => phenylalanine (module M00024, partly present):
1. Chorismate <=> Prephenate (R01715, EC 5.4.99.5). Catalysed by chorismate mutase: aroH (HCG48_01495).
2. Prephenate <=> Phenylpyruvate. Prephenate <=> Phenylpyruvate + H2O + CO2 (R01373, EC 4.2.1.51). Catalysed by prephenate dehydratase: pheA (HCG48_19915).
3. Phenylpyruvate <=> L-Phenylalanine. L-Phenylalanine + 2-Oxoglutarate <=> Phenylpyruvate + L-Glutamate (R00694, EC 2.6.1.1, 2.6.1.9). Catalysed by aspartate aminotransferase: HCG48_08350; histidinol-phosphate aminotransferase: HCG48_24385.

Further reactions:
Acetyl-CoA <=> Acetoacetyl-CoA. 2 Acetyl-CoA <=> CoA + Acetoacetyl-CoA (R00238, EC 2.3.1.9). Catalysed by acetyl-CoA C-acetyltransferase: HCG48_12795.
trans-Anhydromevalonate 5-phosphate <=> Isopentenyl phosphate. trans-Anhydromevalonate 5-phosphate <=> Isopentenyl phosphate + CO2 (R12895, EC 4.1.1.126). Catalysed by flavin prenyltransferase: HCG48_06655.
(5S,6S)-6-Amino-5-hydroxycyclohexa-1,3-diene-1-carboxylate <=> (1R,6S)-6-Amino-5-oxocyclohex-2-ene-1-carboxylate (R09707, EC 5.3.3.17). Catalysed by trans-2,3-dihydro-3-hydroxyanthranilate isomerase: HCG48_24530.
Chorismate <=> 4-Hydroxybenzoate. 4-Hydroxybenzoate + Pyruvate <=> Chorismate (R01302, EC 4.1.3.40). Catalysed by chorismate lyase: HCG48_15960.
4-Hydroxybenzoate + all-trans-Polyprenyl diphosphate <=> 4-Hydroxy-3-polyprenylbenzoate. all-trans-Polyprenyl diphosphate + 4-Hydroxybenzoate <=> 4-Hydroxy-3-polyprenylbenzoate + Diphosphate (R05000, EC 2.5.1.39). Catalysed by 4-hydroxybenzoate polyprenyltransferase: HCG48_15755.
4-Hydroxy-3-polyprenylbenzoate <=> 2-Polyprenylphenol. 2-Polyprenylphenol + CO2 <=> 4-Hydroxy-3-polyprenylbenzoate (R04985, EC 4.1.1.98). Catalysed by 4-hydroxy-3-polyprenylbenzoate decarboxylase: HCG48_09465; flavin prenyltransferase: HCG48_06655.
2-Polyprenyl-6-methoxyphenol <=> 2-Methoxy-6-all-trans-polyprenyl-1,4-benzoquinol. 2-Polyprenyl-6-methoxyphenol + Oxygen <=> 2-Methoxy-6-all-trans-polyprenyl-1,4-benzoquinol + H2O (R12658, EC 1.14.13.-). Catalysed by 2-octaprenyl-6-methoxyphenol hydroxylase: HCG48_17535.
D-Fructose 6-phosphate <=> D-Mannose 6-phosphate. D-Mannose 6-phosphate <=> D-Fructose 6-phosphate (R00772, EC 5.3.1.8). Catalysed by mannose-6-phosphate isomerase: HCG48_08915, HCG48_19960.
D-Mannose 6-phosphate <=> D-Mannose 1-phosphate (R01818, EC 5.4.2.8). Catalysed by mannose-1-phosphate guanylyltransferase / phosphomannomutase: HCG48_21045.
D-Mannose 1-phosphate <=> GDP-mannose. GTP + D-Mannose 1-phosphate <=> Diphosphate + GDP-mannose (R00885, EC 2.7.7.13). Catalysed by mannose-1-phosphate guanylyltransferase: HCG48_08920; mannose-1-phosphate guanylyltransferase / phosphomannomutase: HCG48_21045.
Isopenicillin N <=> Penicillin N (R04147, EC 5.1.1.17). Catalysed by isopenicillin-N epimerase: HCG48_13595.
Uroporphyrinogen III <=> Precorrin 2. 2 S-Adenosyl-L-methionine + Uroporphyrinogen III <=> 2 S-Adenosyl-L-homocysteine + Precorrin 2 (R03194, EC 2.1.1.107). Catalysed by uroporphyrin-III C-methyltransferase: cobA (HCG48_08590); uroporphyrinogen III methyltransferase / synthase: cobA.
Anthraniloyl-CoA <=> 2-Methylquinolin-4-ol. Anthraniloyl-CoA + 2 Malonyl-CoA <=> 2-Methylquinolin-4-ol + 3 CO2 + 3 CoA (R12049, EC 2.3.1.-). Catalysed by acyl carrier protein: acpP (HCG48_00325).
Indoleglycerol phosphate <=> Indole. Indoleglycerol phosphate <=> Indole + D-Glyceraldehyde 3-phosphate (R02340, EC 4.2.1.20). Catalysed by tryptophan synthase alpha chain: trpA; tryptophan synthase beta chain: trpB.
L-Methionine <=> S-Adenosyl-L-methionine. Orthophosphate + Diphosphate + S-Adenosyl-L-methionine <=> ATP + L-Methionine + H2O (R00177, EC 2.5.1.6). Catalysed by S-adenosylmethionine synthetase: HCG48_02015.
L-Arogenate <=> L-Tyrosine. L-Arogenate + NADP+ <=> L-Tyrosine + CO2 + NADPH + H+ (R00733, EC 1.3.1.78). Catalysed by arogenate dehydrogenase (NADP+): HCG48_09750.
L-Arogenate <=> L-Phenylalanine. L-Arogenate <=> L-Phenylalanine + H2O + CO2 (R00691, EC 4.2.1.51). Catalysed by prephenate dehydratase: pheA.
2-Methyl-6-solanyl-1,4-benzoquinol <=> Plastoquinol-9. S-Adenosyl-L-methionine + 2-Methyl-6-solanyl-1,4-benzoquinol <=> S-Adenosyl-L-homocysteine + Plastoquinol-9 (R10709, EC 2.1.1.295). Catalysed by MPBQ/MSBQ methyltransferase: HCG48_08780.
Cadaverine => N-Hydroxycadaverine. Cadaverine + FADH2 + Oxygen <=> N-Hydroxycadaverine + FAD + H2O (R13598, EC 1.14.13.-). Catalysed by putrescine/cadaverine/1,3-diaminopropane N-hydroxylase: HCG48_08110.
L-Histidine => Hercynine. L-Histidine + 3 S-Adenosyl-L-methionine + H+ <=> Hercynine + 3 S-Adenosyl-L-homocysteine (R01169, EC 2.1.1.44). Catalysed by L-histidine Nalpha-methyltransferase: egtD (HCG48_02440).
trans,trans-Farnesyl diphosphate <=> di-trans,poly-cis-Undecaprenyl diphosphate. trans,trans-Farnesyl diphosphate + 8 Isopentenyl diphosphate <=> di-trans,poly-cis-Undecaprenyl diphosphate + 8 Diphosphate (R06447, EC 2.5.1.31). Catalysed by undecaprenyl diphosphate synthase: HCG48_07310.
Acyl-carrier protein + Malonyl-CoA <=> Malonyl-[acyl-carrier protein]. Malonyl-CoA + Acyl-carrier protein <=> CoA + Malonyl-[acyl-carrier protein] (R01626, EC 2.3.1.39). Catalysed by [acyl-carrier-protein] S-malonyltransferase: fabD (HCG48_03290).
Acetyl-CoA <=> Malonyl-CoA. ATP + Acetyl-CoA + HCO3- <=> ADP + Orthophosphate + Malonyl-CoA (R00742, EC 6.4.1.2). Catalysed by acetyl-CoA carboxylase, biotin carboxylase subunit: accC (HCG48_05025); acetyl-CoA carboxylase carboxyl transferase subunit alpha: accA (HCG48_15925); acetyl-CoA carboxylase carboxyl transferase subunit beta: accD (HCG48_13775); acetyl-CoA carboxylase biotin carboxyl carrier protein: accB (HCG48_22290).
Acetaldehyde <=> Acetate. Acetaldehyde + NAD+ + H2O <=> Acetate + NADH + H+ (R00710, EC 1.2.1.3). Catalysed by aldehyde dehydrogenase (NAD+): HCG48_01405.
Acetate <=> Acetyl-CoA. ATP + Acetate + CoA <=> AMP + Diphosphate + Acetyl-CoA (R00235, EC 6.2.1.1). Catalysed by acetyl-CoA synthetase: acs (HCG48_19150), acs (HCG48_24575).
cis-beta-D-Glucosyl-2-hydroxycinnamate <=> cis-2-Hydroxycinnamate. cis-beta-D-Glucosyl-2-hydroxycinnamate + H2O <=> cis-2-Hydroxycinnamate + D-Glucose (R04998, EC 3.2.1.21). Catalysed by beta-glucosidase: HCG48_10095.
Malonyl-CoA <=> Dodecanoyl-[acyl-carrier protein]. Malonyl-CoA + Acetyl-CoA <=> Dodecanoyl-[acyl-carrier protein] (R11671). Catalysed by 3-oxoacyl-[acyl-carrier protein] reductase: fabG (HCG48_23065); enoyl-[acyl-carrier protein] reductase I: fabI (HCG48_19815); [acyl-carrier-protein] S-malonyltransferase: fabD.
L-Aspartate <=> Oxaloacetate. L-Aspartate + 2-Oxoglutarate <=> Oxaloacetate + L-Glutamate (R00355, EC 2.6.1.1). Catalysed by aspartate aminotransferase: HCG48_08350.
Oxaloacetate <=> Phosphoenolpyruvate. ATP + Oxaloacetate <=> ADP + Phosphoenolpyruvate + CO2 (R00341, EC 4.1.1.49). Catalysed by phosphoenolpyruvate carboxykinase (ATP): pckA (HCG48_12710).
Phosphoenolpyruvate + Glycerone <=> Pyruvate + Glycerone phosphate (R01012, EC 2.7.1.121). Catalysed by phosphoenolpyruvate---glycerone phosphotransferase subunit DhaK: dhaK (HCG48_23280).
2,3-Bis-(O-geranylgeranyl)-sn-glycerol 1-phosphate <=> 2,3-Bis-(O-phytanyl)-sn-glycerol 1-phosphate. 2,3-Bis-(O-phytanyl)-sn-glycerol 1-phosphate + 8 NAD+ <=> 2,3-Bis-(O-geranylgeranyl)-sn-glycerol 1-phosphate + 8 NADH + 8 H+ (R10325, EC 1.3.1.101). Catalysed by digeranylgeranylglycerophospholipid reductase: HCG48_06915.
2,3-Bis-(O-geranylgeranyl)-sn-glycerol 1-phosphate <=> 2,3-Bis-(O-phytanyl)-sn-glycerol 1-phosphate. 2,3-Bis-(O-phytanyl)-sn-glycerol 1-phosphate + 8 NADP+ <=> 2,3-Bis-(O-geranylgeranyl)-sn-glycerol 1-phosphate + 8 NADPH + 8 H+ (R10326, EC 1.3.1.101). Catalysed by digeranylgeranylglycerophospholipid reductase: HCG48_06915.
2,3-Bis-(O-geranylgeranyl)-sn-glycerol 1-phosphate <=> 2,3-Bis-(O-phytanyl)-sn-glycerol 1-phosphate. 2,3-Bis-(O-phytanyl)-sn-glycerol 1-phosphate + Acceptor <=> 2,3-Bis-(O-geranylgeranyl)-sn-glycerol 1-phosphate + Reduced acceptor (R10331, EC 1.3.7.11). Catalysed by digeranylgeranylglycerophospholipid reductase: HCG48_06915.
Pyruvate <=> Phosphoenolpyruvate. ATP + Pyruvate + H2O <=> AMP + Phosphoenolpyruvate + Orthophosphate (R00199, EC 2.7.9.2). Catalysed by pyruvate, water dikinase: HCG48_06310, HCG48_10575, ppsA (HCG48_21470).
Pyruvate <=> Phosphoenolpyruvate. ATP + Pyruvate <=> ADP + Phosphoenolpyruvate (R00200, EC 2.7.1.40). Catalysed by pyruvate kinase: pyk (HCG48_01505), pyk (HCG48_05640).
Pyruvate <=> Acetyl-CoA. Pyruvate + CoA + NAD+ <=> Acetyl-CoA + CO2 + NADH + H+ (R00209, EC 1.2.1.104). Catalysed by pyruvate dehydrogenase E1 component subunit alpha: pdhA (HCG48_19120); pyruvate dehydrogenase E1 component subunit beta: HCG48_14205; dihydrolipoyl dehydrogenase: lpdA; pyruvate dehydrogenase E2 component (dihydrolipoyllysine-residue acetyltransferase): HCG48_21770.
Pyruvate <=> Acetyl-CoA. 2 Reduced ferredoxin + Acetyl-CoA + CO2 + 2 H+ <=> 2 Oxidized ferredoxin + Pyruvate + CoA (R01196, EC 1.2.7.1). Catalysed by pyruvate-ferredoxin/flavodoxin oxidoreductase: nifJ (HCG48_06490).
4-Coumarate <=> 4-Hydroxystyrene. 4-Coumarate <=> 4-Hydroxystyrene + CO2 (R02952, EC 4.1.1.102). Catalysed by flavin prenyltransferase: HCG48_06655.
L-Tyrosine <=> 3-(4-Hydroxyphenyl)pyruvate. L-Tyrosine + 2-Oxoglutarate <=> 3-(4-Hydroxyphenyl)pyruvate + L-Glutamate (R00734, EC 2.6.1.1, 2.6.1.9). Catalysed by aspartate aminotransferase: HCG48_08350; histidinol-phosphate aminotransferase: HCG48_24385.
Geranylgeranyl diphosphate <=> Phytyl diphosphate. Geranylgeranyl diphosphate + 3 H+ + 3 NADPH <=> Phytyl diphosphate + 3 NADP+ (R02063, EC 1.3.1.83). Catalysed by geranylgeranyl diphosphate/geranylgeranyl-bacteriochlorophyllide a reductase: chlP (HCG48_23715).
Geranylgeranyl diphosphate <=> all-trans-Nonaprenyl diphosphate. Geranylgeranyl diphosphate + 5 Isopentenyl diphosphate <=> all-trans-Nonaprenyl diphosphate + 5 Diphosphate (R09251, EC 2.5.1.85). Catalysed by all-trans-nonaprenyl-diphosphate synthase: sds (HCG48_21390).
Dimethylallyl diphosphate <=> tRNA containing 6-isopentenyladenosine. Dimethylallyl diphosphate + tRNA adenine <=> Diphosphate + tRNA containing 6-isopentenyladenosine (R01122, EC 2.5.1.75). Catalysed by tRNA dimethylallyltransferase: miaA (HCG48_09805).
Dimethylallyl diphosphate <=> 1-Hydroxy-2-methyl-2-butenyl 4-diphosphate. Dimethylallyl diphosphate + 2 Oxidized ferredoxin + H2O <=> 1-Hydroxy-2-methyl-2-butenyl 4-diphosphate + 2 Reduced ferredoxin + 2 H+ (R08210, EC 1.17.7.4). Catalysed by 4-hydroxy-3-methylbut-2-en-1-yl diphosphate reductase: HCG48_20020.
L-Valine <=> 3-Methyl-2-oxobutanoic acid. L-Valine + Pyruvate <=> 3-Methyl-2-oxobutanoic acid + L-Alanine (R01215, EC 2.6.1.66). Catalysed by valine--pyruvate aminotransferase: HCG48_20110.
2-Oxoglutarate <=> Succinyl-CoA. 2-Oxoglutarate + CoA + NAD+ <=> Succinyl-CoA + CO2 + NADH + H+ (R08549, EC 1.2.1.105). Catalysed by dihydrolipoyl dehydrogenase: lpdA.
L-Glutamate <=> L-Glutamyl 5-phosphate. ATP + L-Glutamate <=> ADP + L-Glutamyl 5-phosphate (R00239, EC 2.7.2.11). Catalysed by glutamate 5-kinase: proB (HCG48_10110).
L-Glutamate <=> N-Acetyl-L-glutamate. Acetyl-CoA + L-Glutamate <=> CoA + N-Acetyl-L-glutamate (R00259, EC 2.3.1.1). Catalysed by amino-acid N-acetyltransferase: HCG48_16320; glutamate N-acetyltransferase / amino-acid N-acetyltransferase: argJ (HCG48_16205).
N-Acetyl-L-glutamate <=> N-Acetyl-L-glutamate 5-phosphate. ATP + N-Acetyl-L-glutamate <=> ADP + N-Acetyl-L-glutamate 5-phosphate (R02649, EC 2.7.2.8). Catalysed by acetylglutamate kinase: argB (HCG48_10770).
L-Glutamate + L-Aspartate 4-semialdehyde <=> 2-Oxoglutarate + L-2,4-Diaminobutanoate (R06977, EC 2.6.1.76). Catalysed by diaminobutyrate-2-oxoglutarate transaminase: HCG48_08090.
Links L-2,4-Diaminobutanoate and 1,3-Diaminopropane. L-2,4-Diaminobutanoate <=> 1,3-Diaminopropane + CO2 (R07650, EC 4.1.1.86). Catalysed by L-2,4-diaminobutyrate decarboxylase: HCG48_08095.
Uroporphyrinogen I <=> Coproporphyrinogen I. Uroporphyrinogen I <=> Coproporphyrinogen I + 4 CO2 (R04972, EC 4.1.1.37). Catalysed by uroporphyrinogen decarboxylase: HCG48_01460.
Coproporphyrinogen III <=> Coproporphyrin III. Coproporphyrinogen III + 3 Oxygen <=> Coproporphyrin III + 3 Hydrogen peroxide (R04178, EC 1.3.3.15). Catalysed by protoporphyrinogen/coproporphyrinogen III oxidase: hemG.
Protoporphyrin <=> Magnesium protoporphyrin. ATP + Protoporphyrin + Magnesium cation + H2O <=> ADP + Orthophosphate + Magnesium protoporphyrin + 2 H+ (R03877, EC 6.6.1.1). Catalysed by magnesium chelatase subunit H: bchH (HCG48_10470), HCG48_10550; magnesium chelatase subunit D: bchD (HCG48_16330); magnesium chelatase subunit I: bchI (HCG48_11440).
Magnesium protoporphyrin <=> Magnesium protoporphyrin monomethyl ester. S-Adenosyl-L-methionine + Magnesium protoporphyrin <=> S-Adenosyl-L-homocysteine + Magnesium protoporphyrin monomethyl ester (R04237, EC 2.1.1.11). Catalysed by magnesium-protoporphyrin O-methyltransferase: HCG48_06760.
Magnesium protoporphyrin monomethyl ester <=> 13(1)-Hydroxy-magnesium-protoporphyrin IX 13-monomethyl ester. Magnesium protoporphyrin monomethyl ester + NADPH + H+ + Oxygen <=> 13(1)-Hydroxy-magnesium-protoporphyrin IX 13-monomethyl ester + NADP+ + H2O (R06265, EC 1.14.13.81). Catalysed by magnesium-protoporphyrin IX monomethyl ester (oxidative) cyclase: acsF (HCG48_01810), acsF (HCG48_10825).
13(1)-Hydroxy-magnesium-protoporphyrin IX 13-monomethyl ester <=> 13(1)-Oxo-magnesium-protoporphyrin IX 13-monomethyl ester. 13(1)-Hydroxy-magnesium-protoporphyrin IX 13-monomethyl ester + NADPH + H+ + Oxygen <=> 13(1)-Oxo-magnesium-protoporphyrin IX 13-monomethyl ester + NADP+ + 2 H2O (R06266, EC 1.14.13.81). Catalysed by magnesium-protoporphyrin IX monomethyl ester (oxidative) cyclase: acsF.
13(1)-Oxo-magnesium-protoporphyrin IX 13-monomethyl ester <=> Divinylprotochlorophyllide. 13(1)-Oxo-magnesium-protoporphyrin IX 13-monomethyl ester + NADPH + H+ + Oxygen <=> Divinylprotochlorophyllide + NADP+ + 2 H2O (R06267, EC 1.14.13.81). Catalysed by magnesium-protoporphyrin IX monomethyl ester (oxidative) cyclase: acsF.
Biliverdin <=> (3Z)-Phycocyanobilin. Biliverdin + 4 Reduced ferredoxin <=> (3Z)-Phycocyanobilin + 4 Oxidized ferredoxin (R05817, EC 1.3.7.5). Catalysed by phycocyanobilin:ferredoxin oxidoreductase: HCG48_04630.
Heme <=> Heme O. Heme + H2O + trans,trans-Farnesyl diphosphate <=> Heme O + Diphosphate (R07411, EC 2.5.1.141). Catalysed by heme o synthase: HCG48_03370.
Heme <=> Biliverdin. Heme + 6 Reduced ferredoxin + 3 Oxygen + 6 H+ <=> Biliverdin + Fe2+ + CO + 6 Oxidized ferredoxin + 3 H2O (R11579, EC 1.14.15.20). Catalysed by heme oxygenase (biliverdin-producing, ferredoxin): HCG48_01815, HCG48_06335.
3-Phospho-D-glycerate <=> 3-Phospho-D-glyceroyl phosphate. ATP + 3-Phospho-D-glycerate <=> ADP + 3-Phospho-D-glyceroyl phosphate (R01512, EC 2.7.2.3). Catalysed by phosphoglycerate kinase: HCG48_01685.
3-Phospho-D-glycerate <=> 3-Phosphonooxypyruvate. 3-Phospho-D-glycerate + NAD+ <=> 3-Phosphonooxypyruvate + NADH + H+ (R01513, EC 1.1.1.95). Catalysed by D-3-phosphoglycerate dehydrogenase / 2-oxoglutarate reductase: HCG48_23050.
L-Serine <=> Pyruvate. L-Serine <=> Pyruvate + Ammonia (R00220, EC 4.3.1.19). Catalysed by threonine dehydratase: ilvA (HCG48_16300).
L-Homocysteine <=> L-Methionine. 5-Methyltetrahydrofolate + L-Homocysteine <=> Tetrahydrofolate + L-Methionine (R00946, EC 2.1.1.13). Catalysed by 5-methyltetrahydrofolate--homocysteine methyltransferase: metH (HCG48_07060).
2-(2'-Methylthio)ethylmalic acid <=> 3-(2'-Methylthio)ethylmalic acid (R08620, EC 4.2.1.170). Catalysed by 3-isopropylmalate/(R)-2-methylmalate dehydratase large subunit: leuC.
L-Homocysteine <=> L-Methionine. 5-Methyltetrahydropteroyltri-L-glutamate + L-Homocysteine <=> Tetrahydropteroyltri-L-glutamate + L-Methionine (R04405, EC 2.1.1.14). Catalysed by 5-methyltetrahydropteroyltriglutamate--homocysteine methyltransferase: metE (HCG48_08760).
2-Phospho-D-glycerate <=> Phosphoenolpyruvate. 2-Phospho-D-glycerate <=> Phosphoenolpyruvate + H2O (R00658, EC 4.2.1.11). Catalysed by enolase 1/2/3: eno (HCG48_22095).
